One subsystem of 1235790.0 (lanl/friendlyNets), a genome-scale metabolic model of Eubacterium sp. 14-2: 14 reactions and 11 genes.
The model file names no subsystems; reactions are grouped by the subsystem or pathway that their identifiers have in BiGG, VMH, KEGG or MetaCyc, so a group may be only a fragment of its pathway.

- Pyruvate + L-Aspartate4-semialdehyde <=> (2S,4S)-4-Hydroxy-2,3,4,5-tetrahydrodipicolinate + H2O + H+ in the cytosol. L-aspartate-4-semialdehyde hydro-lyase [adding pyruvate and cyclizing; (2S,4S)-4-hydroxy-2,3,4,5-tetrahydrodipicolinate-forming] (EC 4.3.3.7), encoded by EOT21611.1 or EOT21725.1.
- H2O + NADP + tetrahydrodipicolinate <=> NADPH + H+ + (2S,4S)-4-Hydroxy-2,3,4,5-tetrahydrodipicolinate in the cytosol. 2,3,4,5-tetrahydrodipicolinate:NADP+ 4-oxidoreductase, encoded by EOT21724.1.
- H2O + NAD + tetrahydrodipicolinate <=> NADH + H+ + (2S,4S)-4-Hydroxy-2,3,4,5-tetrahydrodipicolinate in the cytosol. 2,3,4,5-tetrahydrodipicolinate:NAD+ 4-oxidoreductase (EC 1.17.1.8), encoded by EOT21724.1.
- LL-2,6-Diaminopimelate <=> meso-2,6-Diaminopimelate in the cytosol. LL-2,6-Diaminoheptanedioate 2-epimerase (EC 5.1.1.7), encoded by EOT26577.1 or EOT25488.1.
- UDP-N-acetylmuramoyl-L-alanyl-D-glutamate + ATP + meso-2,6-Diaminopimelate => ADP + Phosphate + H+ + UDP-N-acetylmuramoyl-L-alanyl-D-gamma-glutamyl-meso-2-6-diaminopimelate in the cytosol. UDP-N-acetylmuramoyl-L-alanyl-D-glutamate:(L)-meso-2,6-diaminoheptanedioate gamma-ligase (ADP-forming) (EC 6.3.2.13), encoded by EOT24296.1.
- ATP + Ala-Ala + UDP-N-acetylmuramoyl-L-alanyl-D-gamma-glutamyl-meso-2-6-diaminopimelate => ADP + Phosphate + H+ + UDP-N-acetylmuramoyl-L-alanyl-D-glutamyl-6-carboxy-L-lysyl-D-alanyl- D-alanine in the cytosol. UDP-N-acetylmuramoyl-L-alanyl-D-glutamyl-meso-2,6-diaminoheptanedioate:D-alanyl-D-alanine ligase(ADP-forming) (EC 6.3.2.10, 6.3.2.15), encoded by EOT28250.1.
- H2O + NADP + meso-2,6-Diaminopimelate <=> L-2-Amino-6-oxopimelate + NADPH + NH3 + H+ in the cytosol. meso-2,6-diaminoheptanedioate:NADP+ oxidoreductase (deaminating) (EC 1.4.1.16), encoded by EOT27132.1.
- L-2-Amino-6-oxopimelate => H2O + H+ + tetrahydrodipicolinate in the cytosol. rxn03012 (EC 3.5.99.-), no gene assigned.
- NADP + tetrahydrodipicolinate <=> NADPH + H+ + Dihydrodipicolinate in the cytosol. 2,3,4,5-Tetrahydrodipicolinate:NADP+ oxidoreductase (EC 1.3.1.26), encoded by EOT21724.1.
- H2O + Acetyl-CoA + tetrahydrodipicolinate => CoA + L-2-Acetamido-6-oxopimelate in the cytosol. Acetyl-CoA:L-2,3,4,5-tetrahydrodipicolinate N2-acetyltransferase (EC 2.3.1.89), no gene assigned.
- L-2-Acetamido-6-oxopimelate + L-Glutamate => N-acetyl-LL-2,6-diaminopimelate + 2-Oxoglutarate in the cytosol. Acetyl-L,L-diaminopimelate aminotransferase (EC 2.6.1.-), no gene assigned.
- 2-Oxoglutarate + LL-2,6-Diaminopimelate => tetrahydrodipicolinate + H2O + L-Glutamate + H+ in the cytosol. LL-2,6-diaminoheptanedioate:2-oxoglutarate aminotransferase (EC 2.6.1.83), encoded by EOT26578.1.
- H2O + N-acetyl-LL-2,6-diaminopimelate => Acetate + LL-2,6-Diaminopimelate in the cytosol. N6-Acetyl-LL-2,6-diaminoheptanedioate amidohydrolase (EC 3.5.1.47), no gene assigned.
- H+ + meso-2,6-Diaminopimelate => CO2 + L-Lysine in the cytosol. meso-2,6-diaminoheptanedioate carboxy-lyase (L-lysine-forming) (EC 4.1.1.20), encoded by EOT24156.1 or EOT25473.1.

Subsystem: Lysine biosynthesis